Chitin and N-acetylglucosamine utilization in Shewanella sp.
Subsystem of Shewanella_sp._MR-4_SEED_model (yw595/SEED), a genome-scale metabolic model of Shewanella sp.. It holds 3 reactions and 3 genes.

1. Hexosaminidase (rxn00016), EC 3.2.1.52
   H2O + Chitobiose <=> 2 N-Acetyl-D-glucosamine  (cytosol)
   Genes: peg.3054

2. N-Acetyl-D-glucosamine-6-phosphate amidohydrolase (rxn01484), EC 3.5.1.25
   H2O + N-Acetyl-D-glucosamine 6-phosphate <=> Acetate + D-Glucosamine phosphate  (cytosol)
   Genes: peg.3051

3. D-Glucosamine-6-phosphate ketol-isomerase(deaminating) (rxn00552), EC 3.5.99.6
   H2O + D-Glucosamine phosphate => NH3 + D-fructose-6-phosphate  (cytosol)
   Genes: peg.3052

Genes: peg.3054, peg.3051, peg.3052